TCA cycle I (prokaryotic) in an organism or community that the file does not name
Subsystem of GCA_025147485.1 (dienerlab/2026_strain_course), a genome-scale metabolic model of an organism or community that the file does not name. It holds 32 reactions and 9 genes.

- NAD + L-Malate <=> H+ + NADH + Oxaloacetate in the cytosol. (S)-malate:NAD+ oxidoreductase (EC 1.1.1.37), encoded by CP102263_1_258.
- H2O + Acetyl-CoA + Oxaloacetate => H+ + CoA + Citrate in the cytosol. acetyl-CoA:oxaloacetate C-acetyltransferase (thioester-hydrolysing) (EC 2.3.3.3, 2.3.3.16, 2.3.3.1), no gene assigned.
- Citrate <=> Isocitrate in the cytosol. citrate hydroxymutase (EC 4.2.1.3), encoded by CP102263_1_3742.
- NADP + Isocitrate => CO2 + NADPH + 2-Oxoglutarate in the cytosol. Isocitrate:NADP+ oxidoreductase (decarboxylating) (EC 1.1.1.42), encoded by CP102263_1_3741.
- NAD + 2-Oxoglutarate + CoA => CO2 + NADH + Succinyl-CoA in the cytosol. 2-Oxoglutarate dehydrogenase complex (EC 1.8.1.4), encoded by CP102263_1_2654 or CP102263_1_3706 or CP102263_1_930.
- ATP + CoA + Succinate <=> ADP + Phosphate + Succinyl-CoA in the cytosol. Succinate:CoA ligase (ADP-forming) (EC 6.2.1.5), no gene assigned.
- NADP + Isocitrate <=> H+ + NADPH + Oxalosuccinate in the cytosol. Isocitrate:NADP+ oxidoreductase (decarboxylating) (EC 1.1.1.42), encoded by CP102263_1_3741.
- H+ + Oxalosuccinate => CO2 + 2-Oxoglutarate in the cytosol. oxalosuccinate carboxy-lyase (2-oxoglutarate-forming) (EC 1.1.1.42), encoded by CP102263_1_3741.
- NADP + D-threo-Isocitric acid <=> H+ + NADPH + Oxalosuccinate in the cytosol. Isocitrate:NADP+ oxidoreductase (EC 1.1.1.42), encoded by CP102263_1_3741.
- NADP + D-erythro-Isocitric acid <=> H+ + NADPH + Oxalosuccinate in the cytosol. Isocitrate:NADP+ oxidoreductase (EC 1.1.1.42), encoded by CP102263_1_3741.
- Isocitrate <=> H2O + cis-Aconitate in the cytosol. isocitrate hydro-lyase (cis-aconitate-forming) (EC 4.2.1.3), encoded by CP102263_1_3742.
- Citrate <=> H2O + cis-Aconitate in the cytosol. citrate hydro-lyase (cis-aconitate-forming) (EC 4.2.1.3), encoded by CP102263_1_3742.
- D-threo-Isocitric acid <=> H2O + cis-Aconitate in the cytosol. isocitrate hydro-lyase (cis-aconitate-forming) (EC 4.2.1.3), encoded by CP102263_1_3742.
- D-erythro-Isocitric acid <=> H2O + cis-Aconitate in the cytosol. isocitrate hydro-lyase (cis-aconitate-forming) (EC 4.2.1.3), encoded by CP102263_1_3742.
- Citrate <=> D-threo-Isocitric acid in the cytosol. citrate hydroxymutase (EC 4.2.1.3), encoded by CP102263_1_3742.
- NADP + D-threo-Isocitric acid => CO2 + NADPH + 2-Oxoglutarate in the cytosol. Isocitrate:NADP+ oxidoreductase (decarboxylating) (EC 1.1.1.42), encoded by CP102263_1_3741.
- Citrate <=> D-erythro-Isocitric acid in the cytosol. citrate hydroxymutase (EC 4.2.1.3), encoded by CP102263_1_3742.
- NADP + D-erythro-Isocitric acid => CO2 + NADPH + 2-Oxoglutarate in the cytosol. Isocitrate:NADP+ oxidoreductase (decarboxylating) (EC 1.1.1.42), encoded by CP102263_1_3741.
- L-Malate + O2 => Oxaloacetate + H2O2 in the cytosol. (S)-Malate:oxygen oxidoreductase (EC 1.1.5.4), no gene assigned.
- L-Malate <=> H2O + Fumarate in the cytosol. (S)-malate hydro-lyase (fumarate-forming) (EC 4.2.1.2), encoded by CP102263_1_1437.
- Fumarate + Menaquinol 8 => Succinate + Menaquinone 8 in the cytosol. fumarate reductase (EC 1.3.5.1), encoded by CP102263_1_833 or CP102263_1_940.
- Succinate + Ubiquinone-8 => Fumarate + Ubiquinol-8 in the cytosol. fumarate reductase complex (i.e. FRD, involved in anaerobic respiration, repressed in aerobic respiration) (EC 1.3.5.1), encoded by CP102263_1_833 or CP102263_1_940.
- Fumarate + 2-Demethylmenaquinol 8 => Succinate + 2-Demethylmenaquinone 8 in the cytosol. fumarate reductase (EC 1.3.5.1), encoded by CP102263_1_833 or CP102263_1_940.
- Succinate + Ubiquinone-6 => Fumarate + Ubiquinol-6 in the cytosol. Succinic dehydrogenase (EC 1.3.5.1), encoded by CP102263_1_833 or CP102263_1_940.
- Fumarate + Menaquinol6 => Succinate + Menaquinone6 in the cytosol. fumarate reductase (EC 1.3.5.1), encoded by CP102263_1_833 or CP102263_1_940.
- Fumarate [cytosol] + mql7 [extracellular space] <=> Succinate [cytosol] + Menaquinone 7 [extracellular space]. succinate dehydrogenase (menaquinol 7:0 proton) (EC 1.3.5.1), encoded by CP102263_1_833 or CP102263_1_940.
- L-Malate + Menaquinone6 => Oxaloacetate + Menaquinol6 in the cytosol. MDH4 (EC 1.1.5.4), no gene assigned.
- Fumarate [cytosol] + methymenaquinol 7 [extracellular space] => Succinate [cytosol] + methylmenaquinone 7 [extracellular space]. succinate dehydrogenase (methylmenaquinol 7: 0proton) (EC 1.3.5.1), encoded by CP102263_1_833 or CP102263_1_940.
- L-Malate + Menaquinone 8 => Oxaloacetate + Menaquinol 8 in the cytosol. Malate dehydrogenase (menaquinone 8 as acceptor) (EC 1.1.5.4), no gene assigned.
- H+ + ATP + CoA + Itaconate <=> ADP + Phosphate + Itaconyl-CoA in the cytosol. Itaconate:CoA ligase (ADP-forming) (EC 6.2.1.5), no gene assigned.
- NAD + 3-(3,5-Diiodo-4-hydroxyphenyl)lactate <=> H+ + NADH + 3,5-Diiodo-4-hydroxyphenylpyruvate in the cytosol. 3-(3,5-Diiodo-4-hydroxyphenyl)lactate:NAD+ oxidoreductase (EC 1.1.1.37), encoded by CP102263_1_258.
- L-Malate + Ubiquinone-8 => Oxaloacetate + Ubiquinol-8 in the cytosol. FAD-dependent malate dehydrogenase (EC 1.1.5.4), no gene assigned.